One subsystem of Model Exported from COBRA Toolbox (hongzhonglu/yeast_GEM_multi_omics_analysis), a genome-scale metabolic model of Saccharomyces cerevisiae S288C: 16 reactions and 19 genes.

1. 5'-nucleotidase (CMP)
   CMP + H2O => cytidine + phosphate  (cytoplasm)
   Genes: PHM8 [YER037W] or SDT1 [YGL224C]

2. 5'-nucleotidase (UMP)
   H2O + UMP => phosphate + uridine  (cytoplasm)
   Genes: PHM8 [YER037W] or SDT1 [YGL224C]

3. NAD kinase
   ATP + NAD => ADP + H+ + NADP(+)  (cytoplasm)
   Genes: YEF1 [YEL041W] or UTR1 [YJR049C] or POS5 [YPL188W]

4. NAD nucleosidase nuclear
   H2O + NAD => ADP-ribose + H+ + nicotinamide  (cytoplasm)
   Genes: SIR2 [YDL042C] or HST4 [YDR191W] or HST1 [YOL068C] or HST3 [YOR025W] or HST2 [YPL015C]

5. NADH kinase
   ATP + NADH => ADP + H+ + NADPH  (cytoplasm)
   Genes: YEF1 [YEL041W] or UTR1 [YJR049C]

6. NAPRtase
   ATP + H+ + nicotinate + PRPP => ADP + diphosphate + nicotinic acid D-ribonucleotide + phosphate  (cytoplasm)
   Genes: NPT1 [YOR209C]

7. nicotinamidase
   H2O + nicotinamide => ammonium + nicotinate  (cytoplasm)
   Genes: PNC1 [YGL037C]

8. NAPRtase
   ATP + H+ + nicotinate + PRPP => ADP + diphosphate + nicotinic acid D-ribonucleotide + phosphate  (cytoplasm)
   Genes: NPT1 [YOR209C]

9. nicotinate-nucleotide adenylyltransferase
   ATP + H+ + nicotinic acid D-ribonucleotide => deamido-NAD(+) + diphosphate  (cytoplasm)
   Genes: NMA2 [YGR010W] or NMA1 [YLR328W]

10. NAD synthase
   ATP + deamido-NAD(+) + H2O + L-glutamine => AMP + diphosphate + H+ + L-glutamate + NAD  (cytoplasm)
   Genes: QNS1 [YHR074W]

11. nicotinamide N-methyltransferase
   nicotinamide + S-adenosyl-L-methionine => 1-methylnicotinamide + S-adenosyl-L-homocysteine  (cytoplasm)
   Genes: NNT1 [YLR285W]

12. nicotinamide-nucleotide adenylyltransferase
   ATP + H+ + NMN => diphosphate + NAD  (cytoplasm)
   Genes: NMA2 [YGR010W] or NMA1 [YLR328W]

13. nicotinate-nucleotide diphosphorylase (carboxylating)
   2 H+ + PRPP + quinolinate => CO2 + diphosphate + nicotinic acid D-ribonucleotide  (cytoplasm)
   Genes: BNA6 [YFR047C]

14. nicotinate-nucleotide diphosphorylase (carboxylating)
   2 H+ + PRPP + quinolinate => CO2 + diphosphate + nicotinic acid D-ribonucleotide  (cytoplasm)
   Genes: BNA6 [YFR047C]

15. ribosylnicotinamide kinase
   ATP + nicotinamide riboside => ADP + H+ + NMN  (cytoplasm)
   Genes: NRK1 [YNL129W]

16. nicotinamide-nucleotide adenylyltransferase
   ATP + H+ + NMN => diphosphate + NAD  (cytoplasm)
   Genes: POF1 [YCL047C] or NMA1 [YLR328W]

Genes: PHM8, SDT1, YEF1, UTR1, POS5, SIR2, HST4, HST1, HST3, HST2, QNS1, NPT1, PNC1, NNT1, POF1, NMA1, NMA2, BNA6, NRK1

Subsystem: Nicotinate and nicotinamide metabolism